Cardiolipin Biosynthesis CL(15:0/17:0/i-17:0/i-21:0) (SMP0205065)

Organism: Homo sapiens
Category: Metabolite Pathway / Metabolic

Description
Cardiolipin (CL) is an important component of the inner mitochondrial membrane where it constitutes about 20% of the total lipid composition. It is essential for the optimal function of numerous enzymes that are involved in mitochondrial energy metabolism (Wikipedia). Cardiolipin biosynthesis occurs mainly in the mitochondria, but there also exists an alternative synthesis route for CDP-diacylglycerol that takes place in the endoplasmic reticulum. This second route may supplement this pathway. All membrane-localized enzymes are coloured dark green in the image. First, dihydroxyacetone phosphate (or glycerone phosphate) from glycolysis is used by the cytosolic enzyme glycerol-3-phosphate dehydrogenase [NAD(+)] to synthesize sn-glycerol 3-phosphate. Second, the mitochondrial outer membrane enzyme glycerol-3-phosphate acyltransferase esterifies an acyl-group to the sn-1 position of sn-glycerol 3-phosphate to form 1-acyl-sn-glycerol 3-phosphate (lysophosphatidic acid or LPA). Third, the enzyme 1-acyl-sn-glycerol-3-phosphate acyltransferase converts LPA into phosphatidic acid (PA or 1,2-diacyl-sn-glycerol 3-phosphate) by esterifying an acyl-group to the sn-2 position of the glycerol backbone. PA is then transferred to the inner mitochondrial membrane to continue cardiolipin synthesis. Fourth, magnesium-dependent phosphatidate cytidylyltransferase catalyzes the conversion of PA into CDP-diacylglycerol. Fifth, CDP-diacylglycerol--glycerol-3-phosphate 3-phosphatidyltransferase synthesizes phosphatidylglycerophosphate (PGP). Sixth, phosphatidylglycerophosphatase and protein-tyrosine phosphatase dephosphorylates PGP to form phosphatidylglycerol (PG). Last, cardiolipin synthase catalyzes the synthesis of cardiolipin by transferring a phosphatidyl group from a second CDP-diacylglycerol to PG. It requires a divalent metal cation cofactor.

Reactions among these elements
1. Dihydroxyacetone phosphate + NADH => Glycerol 3-phosphate + NAD; enzyme: Glycerol-3-phosphate dehydrogenase [NAD(+)], cytoplasmic (GPD1)
2. Pentadecanoyl-CoA + Glycerol 3-phosphate => Coenzyme A + LysoPA(15:0/0:0); enzyme: Glycerol-3-phosphate acyltransferase (GPAM), glycerol-3-phosphate acyltransferase

Proteins
Glycerol-3-phosphate dehydrogenase [NAD(+)], cytoplasmic (GPD1, P21695); 1-Acyl-sn-glycerol-3-phosphate acyltransferase epsilon (AGPAT5, Q9NUQ2); Phosphatidate cytidylyltransferase 2 (CDS2, O95674); CDP-diacylglycerol--glycerol-3-phosphate 3-phosphatidyltransferase, mitochondrial (PGS1, Q32NB8); Phosphatidylglycerophosphatase and protein-tyrosine phosphatase 1 (PTPMT1, Q8WUK0); Cardiolipin synthase (CRLS1, Q9UJA2); Glycerol-3-phosphate acyltransferase

Genes in the diagram
GPAM

Metabolites
CDP-DG(i-17:0/i-21:0); Coenzyme A; Cytidine monophosphate; Cytidine triphosphate; Dihydroxyacetone phosphate; Glycerol 3-phosphate; Heptadecanoyl-CoA; Hydrogen Ion; LysoPA(15:0/0:0); NAD; NADH; Pentadecanoyl-CoA; PG(16:0/16:0); Phosphate; Pyrophosphate; Water

References
PMID 16678169, PMID 21173190, PMID 22409430, PMID 18238778, PMID 24549054, PMID 7772607, PMID 14702039, PMID 17974005